Drug metabolism - other enzymes in Helicobacter cinaedi CCUG 18818 = ATCC BAA-847
Subsystem of 1206745.3 (emmamglass/PATHGENN), a genome-scale metabolic model of Helicobacter cinaedi CCUG 18818 = ATCC BAA-847. It holds 4 reactions and 5 genes.
The model file names no subsystems; reactions are grouped by the subsystem or pathway that their identifiers have in BiGG, VMH, KEGG or MetaCyc, so a group may be only a fragment of its pathway.
The model names genes by KEGG entries, such as hhe:HH_1352. These are probably homologs, not this organism's own genes.

- 2-Fluoro-3-ureidopropionic acid + H2O + 2 H+ → alpha-Fluoro-beta-alanine + CO2 + NH3 in the cytosol. alpha-fluoro-beta-ureidopropionic acid amidohydrolase (EC 3.5.1.6), encoded by hhe:HH_1352.
- 5'-Deoxy-5-fluorocytidine + H2O + H+ ⇌ Doxifluridine + NH3 in the cytosol. 5'-deoxy-5-fluorocytidine aminohydrolase (EC 3.5.4.5), encoded by dau:Daud_2046.
- 6-Thioinosine 5'-monophosphate + H2O + NAD ⇌ 6-Thioxanthine 5'-monophosphate + NADH + H+ in the cytosol. 6-thioinosine 5'-monophosphate:NAD+ oxidoreductase (EC 1.1.1.205), encoded by cau:Caur_0616 or hcp:HCN_0165.
- H2O + ATP + L-Glutamine + 6-Thioxanthine 5'-monophosphate ⇌ 6-Thioguanosine monophosphate + PPi + AMP + L-Glutamate + 3 H+ in the cytosol. 6-Thioxanthine 5'-Monophosphate:L-Glutamine Amido-Ligase (Amp-Forming) (EC 6.3.5.2), encoded by hcb:HCBAA847_0923.